Peptide metabolism in Thermus scotoductus DSM 8553
Subsystem of AGORA2 Thermus scotoductus DSM 8553, a genome-scale metabolic model of Thermus scotoductus DSM 8553, version 2.01. It holds 18 reactions and 4 genes.

- L-alanyl-L-aspartate + H2O <=> L-alanine + L-aspartate in the cytosol. Hydrolysis of L-alanyl-L-aspartate (EC 3.4.11.23), encoded by map [F604_RS0103740] or F604_RS0104470 or (F604_RS0109320 or F604_RS0105005). MetaNetX MNXR63966.
- L-alanyl-L-glutamine + H2O <=> L-alanine + L-glutamine in the cytosol. Hydrolysis of L-alanyl-L-glutamine (EC 3.4.11.23), encoded by map [F604_RS0103740] or F604_RS0104470 or (F604_RS0109320 or F604_RS0105005). MetaNetX MNXR63967.
- L-alanyl-L-glutamate + H2O <=> L-alanine + L-glutamate in the cytosol. Hydrolysis of L-alanyl-L-glutamate (EC 3.4.11.23), encoded by map [F604_RS0103740] or F604_RS0104470 or (F604_RS0105005 or F604_RS0109320). MetaNetX MNXR46338.
- L-alanylglycine + H2O <=> L-alanine + Glycine in the cytosol. Hydrolysis of L-alanylglycine (EC 3.4.11.23), encoded by map [F604_RS0103740] or F604_RS0104470 or (F604_RS0109320 or F604_RS0105005). MetaNetX MNXR63968.
- L-alanyl-L-histidine + H2O <=> L-alanine + L-histidine in the cytosol. Hydrolysis of L-alanyl-L-histidine (EC 3.4.11.23), encoded by map [F604_RS0103740] or F604_RS0104470 or (F604_RS0105005 or F604_RS0109320). MetaNetX MNXR63969.
- L-alanyl-L-leucine + H2O <=> L-alanine + L-leucine in the cytosol. Hydrolysis of L-alanyl-L-leucine (EC 3.4.11.23), encoded by map [F604_RS0103740] or F604_RS0104470 or (F604_RS0109320 or F604_RS0105005). MetaNetX MNXR14387.
- L-alanyl-L-threonine + H2O <=> L-alanine + L-threonine in the cytosol. Hydrolysis of L-alanyl-L-threonine (EC 3.4.11.23), encoded by map [F604_RS0103740] or F604_RS0104470 or (F604_RS0105005 or F604_RS0109320). MetaNetX MNXR80879.
- H2O + L-methionyl-L-alanine <=> L-alanine + L-methionine in the cytosol. Hydrolysis of L-methionyl-L-alanine (EC 3.4.11.23), encoded by map [F604_RS0103740] or F604_RS0104470 or (F604_RS0105005 or F604_RS0109320). MetaNetX MNXR80876.
- Glycyl-L-methionine + H2O <=> Glycine + L-methionine in the cytosol. Hydrolysis of Glycyl-L-methionine (EC 3.4.11.23), encoded by map [F604_RS0103740] or F604_RS0104470 or (F604_RS0105005 or F604_RS0109320). MetaNetX MNXR63965.
- Glycyl-L-asparagine + H2O <=> L-asparagine + Glycine in the cytosol. Hydrolysis of Glycyl-L-asparagine (EC 3.4.11.23), encoded by map [F604_RS0103740] or F604_RS0104470 or (F604_RS0105005 or F604_RS0109320). MetaNetX MNXR63971.
- Glycyl-L-aspartate + H2O <=> L-aspartate + Glycine in the cytosol. Hydrolysis of Glycyl-L-aspartate (EC 3.4.11.23), encoded by map [F604_RS0103740] or F604_RS0104470 or (F604_RS0109320 or F604_RS0105005). MetaNetX MNXR63975.
- Glycyl-L-glutamine + H2O <=> L-glutamine + Glycine in the cytosol. Hydrolysis of Glycyl-L-glutamine (EC 3.4.11.23), encoded by map [F604_RS0103740] or F604_RS0104470 or (F604_RS0105005 or F604_RS0109320). MetaNetX MNXR63972.
- Glycyl-L-glutamate + H2O <=> L-glutamate + Glycine in the cytosol. Hydrolysis of Glycyl-L-glutamate (EC 3.4.11.23), encoded by map [F604_RS0103740] or F604_RS0104470 or (F604_RS0109320 or F604_RS0105005). MetaNetX MNXR63973.
- Glycylleucine + H2O <=> Glycine + L-leucine in the cytosol. Hydrolysis of Glycylleucine (EC 3.4.11.2), encoded by map [F604_RS0103740] or F604_RS0104470 or (F604_RS0109320 or F604_RS0105005). MetaNetX MNXR100349.
- Glycylphenylalanine + H2O <=> Glycine + L-phenylalanine in the cytosol. Hydrolysis of Glycylphenylalanine (EC 3.4.11.2), encoded by map [F604_RS0103740] or F604_RS0104470 or (F604_RS0105005 or F604_RS0109320). MetaNetX MNXR100357.
- Glycylproline + H2O <=> Glycine + L-proline in the cytosol. Hydrolysis of Prolylglycine (EC 3.4.13.18), encoded by map [F604_RS0103740] or F604_RS0104470 or (F604_RS0105005 or F604_RS0109320). MetaNetX MNXR100360.
- Glycyl-L-tyrosine + H2O <=> Glycine + L-tyrosine in the cytosol. Hydrolysis of Glycyl-L-tyrosine (EC 3.4.11.23), encoded by map [F604_RS0103740] or F604_RS0104470 or (F604_RS0105005 or F604_RS0109320). MetaNetX MNXR29607.
- Gly-Cys + H2O => L-cysteine + Glycine in the cytosol. Gly-Cys aminopeptidase, encoded by map [F604_RS0103740] or F604_RS0104470 or (F604_RS0105005 or F604_RS0109320). MetaNetX MNXR29604.

Genes: map, F604_RS0104470, F604_RS0109320, F604_RS0105005